One subsystem of CCRF_CEM_Zielinski_2017_core (PhysiCelldFBA/dfba_sbml_models), a genome-scale metabolic model of Homo sapiens: 5 reactions and 5 genes.
The model file names no subsystems; reactions are grouped by the subsystem or pathway that their identifiers have in BiGG, VMH, KEGG or MetaCyc, so a group may be only a fragment of its pathway.

1. serine C-palmitoyltransferase, EC 2.3.1.50
   H+ + Palmitoyl-CoA (n-C16:0CoA) + L-Serine -> 3-Dehydrosphinganine + CO2 + CoA  (cytosol)
   Genes: SPTLC1 and SPTLC2

2. 3-Dehydrosphinganine reductase, EC 1.1.1.102
   3-Dehydrosphinganine + H+ + NADH -> NAD+ + Sphinganine  (cytosol)
   Genes: KDSR

3. dihydrosphingosine N-acyltransferase
   R total Coenzyme A + Sphinganine -> CoA + dihydroceramide (homo sapiens) + H+  (cytosol)

4. dihydroceramide desaturase
   dihydroceramide (homo sapiens) + NAD+ -> ceramide (homo sapiens) + H+ + NADH  (cytosol)
   Genes: DEGS1 or DEGS1

5. Sphingomyelin synthase (homo sapiens)
   ceramide (homo sapiens) + Phosphatidylcholine (homo sapiens) -> diacylglycerol (homo sapiens) + sphingomyelin (homo sapiens)  (cytosol)
   Genes: SGMS1

Genes: KDSR, DEGS1, SPTLC1, SPTLC2, SGMS1

Subsystem: Sphingolipid metabolism